Arginine and proline metabolism in Salmonella enterica subsp enterica serovar Typhi str CT18
Subsystem of EMBL GEMs Salmonella enterica subsp enterica serovar Typhi str CT18, a genome-scale metabolic model of Salmonella enterica subsp enterica serovar Typhi str CT18. It holds 37 reactions and 36 genes.
The model file names no subsystems; reactions are grouped by the subsystem or pathway that their identifiers have in BiGG, VMH, KEGG or MetaCyc, so a group may be only a fragment of its pathway.

- N2-Acetyl-L-ornithine + H2O -> Acetate + Ornithine in the cytosol. Acetylornithine deacetylase (EC 3.5.1.16), encoded by NP_457939.1.
- Carbamoyl phosphate + Ornithine <-> L-Citrulline + H+ + Phosphate in the cytosol. Ornithine carbamoyltransferase (EC 2.1.3.3), encoded by NP_458882.1 or NP_458886.1.
- L-Aspartate + ATP + L-Citrulline -> AMP + N(omega)-(L-Arginino)succinate + H+ + Diphosphate in the cytosol. Argininosuccinate synthase (EC 6.3.4.5), encoded by NP_457671.3 or NP_457936.1.
- N(omega)-(L-Arginino)succinate <-> L-Arginine + Fumarate in the cytosol. Argininosuccinate lyase (EC 4.3.2.1), encoded by NP_457671.3 or NP_457936.1.
- L-Arginine + H+ -> Agmatine + CO2 in the cytosol. Arginine decarboxylase (EC 4.1.1.19), encoded by NP_457479.1 or NP_458595.1.
- Agmatine + H2O -> Putrescine + Urea in the cytosol. Agmatinase (EC 3.5.3.11), encoded by NP_457478.1.
- 2-Oxoglutarate + Putrescine -> 4-Aminobutanal + L-Glutamate in the cytosol. Putrescine Transaminase (EC 2.6.1.82), encoded by NP_457608.3.
- 4-Aminobutanal + H2O + Nicotinamide adenine dinucleotide -> 4-Aminobutanoate + 2 H+ + Nicotinamide adenine dinucleotide - reduced in the cytosol. Aminobutyraldehyde dehydrogenase (EC 1.2.1.3), encoded by NP_455900.3.
- 4-Aminobutanoate + 2-Oxoglutarate -> L-Glutamate + Succinic semialdehyde in the cytosol. 4-aminobutyrate transaminase (EC 2.6.1.19), encoded by NP_457191.1.
- Acetyl-CoA + L-Glutamate -> N-Acetyl-L-glutamate + Coenzyme A + H+ in the cytosol. N-acetylglutamate synthase (EC 2.3.1.1), encoded by NP_457385.1.
- N-Acetyl-L-glutamate + ATP -> N-Acetyl-L-glutamyl 5-phosphate + ADP in the cytosol. Acetylglutamate kinase (EC 2.7.2.8), encoded by NP_457937.1.
- N-Acetyl-L-glutamate 5-semialdehyde + Nicotinamide adenine dinucleotide phosphate + Phosphate <-> N-Acetyl-L-glutamyl 5-phosphate + H+ + Nicotinamide adenine dinucleotide phosphate - reduced in the cytosol. N-acetyl-g-glutamyl-phosphate reductase (EC 1.2.1.38), encoded by NP_457938.1.
- N2-Acetyl-L-ornithine + 2-Oxoglutarate <-> N-Acetyl-L-glutamate 5-semialdehyde + L-Glutamate in the cytosol. Acetylornithine transaminase (EC 2.6.1.11), encoded by NP_456209.1 or NP_458434.1.
- N-Acetyl-L-glutamate 5-semialdehyde + H2O -> Acetate + L-Glutamate 5-semialdehyde in the cytosol. N-acetylornithine deacetylase, encoded by NP_457939.1.
- L-Glutamate 5-semialdehyde -> 1-Pyrroline-5-carboxylate + H+ + H2O in the cytosol. L-glutamate 5-semialdehyde dehydratase (spontaneous), spontaneous (no gene).
- 1-Pyrroline-5-carboxylate + 2 H2O + Nicotinamide adenine dinucleotide -> L-Glutamate + H+ + Nicotinamide adenine dinucleotide - reduced in the cytosol. 1-pyrroline-5-carboxylate dehydrogenase (EC 1.5.1.12), encoded by NP_455618.1.
- ATP + L-Glutamate -> ADP + L-Glutamate 5-phosphate in the cytosol. Glutamate 5-kinase (EC 2.7.2.11), encoded by NP_454933.1.
- L-Glutamate 5-phosphate + H+ + Nicotinamide adenine dinucleotide phosphate - reduced -> L-Glutamate 5-semialdehyde + Nicotinamide adenine dinucleotide phosphate + Phosphate in the cytosol. Glutamate-5-semialdehyde dehydrogenase (EC 1.2.1.41), encoded by NP_454934.1.
- 1-Pyrroline-5-carboxylate + 2 H+ + Nicotinamide adenine dinucleotide phosphate - reduced -> Nicotinamide adenine dinucleotide phosphate + L-Proline in the cytosol. Pyrroline-5-carboxylate reductase (EC 1.5.1.2), encoded by NP_454981.1.
- Flavin adenine dinucleotide oxidized + L-Proline -> 1-Pyrroline-5-carboxylate + Flavin adenine dinucleotide reduced + H+ in the cytosol. Proline dehydrogenase (EC 1.5.99.8), encoded by NP_455618.1.
- H+ + Nicotinamide adenine dinucleotide - reduced + Succinic semialdehyde <-> Gamma-hydroxybutyrate + Nicotinamide adenine dinucleotide in the cytosol. Gamma-hydroxybutyrate dehydrogenase (NADH) (EC 1.1.1.61), encoded by NP_458028.1.
- H2O + Nicotinamide adenine dinucleotide + Succinic semialdehyde -> 2 H+ + Nicotinamide adenine dinucleotide - reduced + Succinate in the cytosol. Succinate-semialdehyde dehydrogenase (NAD) (EC 1.2.1.24), encoded by NP_455956.1 or NP_457190.1.
- H2O + Nicotinamide adenine dinucleotide phosphate + Succinic semialdehyde -> 2 H+ + Nicotinamide adenine dinucleotide phosphate - reduced + Succinate in the cytosol. Succinate-semialdehyde dehydrogenase (NADP) (EC 1.2.1.79), encoded by NP_455956.1 or NP_457190.1.
- S-Adenosylmethioninamine + Putrescine -> 5-Methylthioadenosine + H+ + Spermidine in the cytosol. Spermidine synthase (EC 2.5.1.16), encoded by NP_454779.1.
- 5-Methylthioadenosine + H2O -> 5-Methylthio-D-ribose + Adenine in the cytosol. Methylthioadenosine nucleosidase (EC 3.2.2.9), encoded by NP_454815.1.
- ATP + Reduced glutathione + Spermidine -> ADP + Glutathionylspermidine + H+ + Phosphate in the cytosol. Glutathionylspermidine synthetase (EC 6.3.1.8, 6.3.1.9), encoded by NP_457534.1.
- Glutathionylspermidine + H2O -> Reduced glutathione + Spermidine in the cytosol. Glutathionylspermidine amidase (EC 3.5.1.-, 3.5.1.78), encoded by NP_457534.1.
- L-Arginine + Succinyl-CoA -> Coenzyme A + H+ + N2-Succinyl-L-arginine in the cytosol. Arginine succinyltransferase (EC 2.3.1.109), encoded by NP_456208.1.
- 2 H+ + 2 H2O + N2-Succinyl-L-arginine -> CO2 + 2 Ammonium + N2-Succinyl-L-ornithine in the cytosol. Succinylarginine dihydrolase (EC 3.5.3.23), encoded by NP_456206.1 or NP_456209.1.
- 2-Oxoglutarate + N2-Succinyl-L-ornithine -> L-Glutamate + N2-Succinyl-L-glutamate 5-semialdehyde in the cytosol. Succinylornithine transaminase (EC 2.6.1.81), encoded by NP_456206.1 or NP_456209.1 or NP_458434.1.
- H2O + Nicotinamide adenine dinucleotide + N2-Succinyl-L-glutamate 5-semialdehyde -> 2 H+ + Nicotinamide adenine dinucleotide - reduced + N2-Succinyl-L-glutamate in the cytosol. Succinylglutamic semialdehyde dehydrogenase (EC 1.2.1.71), no gene assigned.
- H2O + N2-Succinyl-L-glutamate -> L-Glutamate + Succinate in the cytosol. Succinylglutamate desuccinylase (EC 3.5.1.96), encoded by NP_456205.1.
- 2-Oxoglutarate + Ornithine -> L-Glutamate + L-Glutamate 5-semialdehyde in the cytosol. Ornithine transaminase (EC 2.6.1.13), encoded by NP_457608.3.
- S-Adenosyl-L-methionine + H+ -> S-Adenosylmethioninamine + CO2 in the cytosol. Adenosylmethionine decarboxylase (EC 4.1.1.50), encoded by NP_454778.1.
- H2O + L-Prolinylglycine -> Glycine + L-Proline in the cytosol. Aminopeptidase (pro-gly), encoded by NP_454928.1 or NP_455555.1 or NP_457067.1 or NP_458895.1.
- L-Arginine + H+ -> Agmatine + CO2 in the periplasm. Arginine decarboxylase (EC 4.1.1.19), encoded by NP_457479.1.
- 2 ATP + L-Glutamine + H2O + Bicarbonate -> 2 ADP + Carbamoyl phosphate + L-Glutamate + 2 H+ + Phosphate in the cytosol. Carbamoyl-phosphate synthase (glutamine-hydrolysing) (EC 6.3.5.5), encoded by NP_454676.1 or NP_454677.1 or (NP_454676.1 and NP_454677.1).

Genes: NP_457191.1, NP_455900.3, NP_457937.1, NP_457385.1, NP_457939.1, NP_456209.1, NP_458434.1, NP_454778.1, NP_457478.1, NP_457938.1, NP_454928.1, NP_455555.1, NP_457067.1, NP_458895.1, NP_457479.1, NP_458595.1, NP_457671.3, NP_457936.1, NP_456208.1, NP_454676.1, NP_454677.1, NP_454934.1, NP_458028.1, NP_454933.1, NP_457534.1, NP_454815.1, NP_458882.1, NP_458886.1, NP_457608.3, NP_455618.1, NP_454981.1, NP_456206.1, NP_456205.1, NP_454779.1, NP_455956.1, NP_457190.1